One subsystem of iML1515_duplicated-2 (brsynth/PINN-v2), a genome-scale metabolic model of Escherichia coli str. K-12 substr. MG1655: 12 reactions and 9 genes.
The model file names no subsystems; reactions are grouped by the subsystem or pathway that their identifiers have in BiGG, VMH, KEGG or MetaCyc, so a group may be only a fragment of its pathway.

1. ATP phosphoribosyltransferase, EC 2.4.2.17
   ATP + 5-Phospho-alpha-D-ribose 1-diphosphate -> Diphosphate + 1-(5-Phosphoribosyl)-ATP  (cytosol)
   Genes: hisG [b2019]

2. Phosphoribosyl-ATP pyrophosphatase, EC 3.6.1.31
   H2O + 1-(5-Phosphoribosyl)-ATP -> H+ + Diphosphate + 1-(5-Phosphoribosyl)-AMP  (cytosol)
   Genes: hisI [b2026]

3. Phosphoribosyl-AMP cyclohydrolase, EC 3.5.4.19
   H2O + 1-(5-Phosphoribosyl)-AMP -> 1-(5-Phosphoribosyl)-5-[(5-phosphoribosylamino)methylideneamino]imidazole-4-carboxamide  (cytosol)
   Genes: hisI [b2026]

4. 1-(5-phosphoribosyl)-5-[(5-phosphoribosylamino)methylideneamino)imidazole-4-carboxamide isomerase, EC 5.3.1.16
   1-(5-Phosphoribosyl)-5-[(5-phosphoribosylamino)methylideneamino]imidazole-4-carboxamide -> 5-[(5-phospho-1-deoxyribulos-1-ylamino)methylideneamino]-1-(5-phosphoribosyl)imidazole-4-carboxamide  (cytosol)
   Genes: hisA [b2024]

5. Imidazole-glycerol-3-phosphate synthase, EC 4.1.3.-, 2.4.2.-
   L-Glutamine + 5-[(5-phospho-1-deoxyribulos-1-ylamino)methylideneamino]-1-(5-phosphoribosyl)imidazole-4-carboxamide -> 5-Amino-1-(5-Phospho-D-ribosyl)imidazole-4-carboxamide + D-erythro-1-(Imidazol-4-yl)glycerol 3-phosphate + L-Glutamate + H+  (cytosol)
   Genes: hisH [b2023] and hisF [b2025]

6. Imidazoleglycerol-phosphate dehydratase, EC 4.2.1.19
   D-erythro-1-(Imidazol-4-yl)glycerol 3-phosphate -> H2O + 3-(Imidazol-4-yl)-2-oxopropyl phosphate  (cytosol)
   Genes: hisB [b2022]

7. Histidinol-phosphate transaminase, EC 2.6.1.9
   L-Glutamate + 3-(Imidazol-4-yl)-2-oxopropyl phosphate -> 2-Oxoglutarate + L-Histidinol phosphate  (cytosol)
   Genes: hisC [b2021]

8. Histidinol-phosphatase, EC 3.1.3.15
   H2O + L-Histidinol phosphate -> L-Histidinol + Phosphate  (cytosol)
   Genes: hisB [b2022]

9. Histidinol dehydrogenase, EC 1.1.1.23
   H2O + L-Histidinol + 2 Nicotinamide adenine dinucleotide -> 3 H+ + L-Histidine + 2 Nicotinamide adenine dinucleotide - reduced  (cytosol)
   Genes: hisD [b2020]

10. 1-(5-phosphoribosyl)-5-[(5-phosphoribosylamino)methylideneamino)imidazole-4-carboxamide isomerase, EC 5.3.1.16
   5-[(5-phospho-1-deoxyribulos-1-ylamino)methylideneamino]-1-(5-phosphoribosyl)imidazole-4-carboxamide -> 1-(5-Phosphoribosyl)-5-[(5-phosphoribosylamino)methylideneamino]imidazole-4-carboxamide  (cytosol)

11. Phosphoribosylpyrophosphate synthetase, EC 2.7.6.1
   ATP + Alpha-D-Ribose 5-phosphate -> AMP + H+ + 5-Phospho-alpha-D-ribose 1-diphosphate  (cytosol)
   Genes: prs [b1207]

12. Phosphoribosylpyrophosphate synthetase, EC 2.7.6.1
   AMP + H+ + 5-Phospho-alpha-D-ribose 1-diphosphate -> ATP + Alpha-D-Ribose 5-phosphate  (cytosol)

Genes: hisG, hisD, hisB, prs, hisI, hisA, hisC, hisH, hisF

Subsystem: Histidine metabolism